One subsystem of 1496.5981.PATRIC.KEGGprot.bhi (csbl/cdifficile_diet_interactions), a genome-scale metabolic model of an organism or community that the file does not name: 23 reactions and 47 genes.
The model file names no subsystems; reactions are grouped by the subsystem or pathway that their identifiers have in BiGG, VMH, KEGG or MetaCyc, so a group may be only a fragment of its pathway.
The model names genes by KEGG entries, such as ndp:E2C04_14660. These are probably homologs, not this organism's own genes.

1. Urea-1-carboxylate amidohydrolase, EC 3.5.1.54
   Allophanate + H2O + 3 H+ => 2 CO2 + 2 NH3  (cytosol)
   Genes: ndp:E2C04_14660 or rle:pRL100433

2. 5-Aminopentanoate:lipoate oxidoreductase (cyclizing), EC 1.21.4.1
   5-Aminopentanoate + (R)-Lipoic acid <=> D-Proline + Dihydrolipoate  (cytosol)
   Genes: toc:Toce_1683 or aft:BBF96_15365 or btp:D805_1400 or toc:Toce_1679 or cdf:CD630_32440 or cdf:CD630_04420 or ccha:ELD05_12230 or cdf:CD630_32410 or deu:DBW_0111

3. N4-Acetylaminobutanal:NAD+ oxidoreductase, EC 1.2.1.3
   N4-Acetylaminobutanal + H2O + NAD <=> 4-Acetamidobutanoate + NADH + 2 H+  (cytosol)
   Genes: cdc:CD196_2070

4. 4-Aminobutyraldehyde:NAD+ oxidoreductase, EC 1.2.1.3
   4-Aminobutanal + H2O + NADP <=> GABA + NADPH + 2 H+  (cytosol)
   Genes: cdc:CD196_2070

5. Agmatinase, EC 3.5.3.11
   Agmatine + H2O => Urea + Putrescine  (cytosol)
   Genes: cdf:CD630_08910

6. Acetyl-Coa:Putrescine N-Acetyltransferase, EC 2.3.1.57
   Putrescine + Acetyl-CoA => N-Acetylputrescine + CoA + H+  (cytosol)
   Genes: cbe:Cbei_0012 or fno:Fnod_1206 or cst:CLOST_2563 or erd:G7062_03840 or cdf:CD630_12120 or bmyc:DJ92_5606

7. L-erythro-4-Hydroxyglutamate:2-oxoglutarate aminotransferase, EC 2.6.1.1, 2.6.1.23
   (2S,4R)-2-amino-4-hydroxypentanedioate + 2-Oxoglutarate <=> (2R)-2-hydroxy-4-oxopentanedioate + L-Glutamate  (cytosol)
   Genes: pdc:CDIF630_03092 or cdf:CD630_01070 or cdf:CD630_13390

8. Amino-Acid N-Acetyltransferase, EC 2.3.1.1
   Acetyl-CoA + L-Glutamate => N-Acetyl-L-glutamate + CoA + H+  (cytosol)
   Genes: mfz:AOB57_009545 or cdf:CD630_20330 or dsy:DSY1415 or csr:Cspa_c42080

9. 2-N-acetyl-L-ornithine:L-glutamate N-acetyltransferase, EC 2.3.1.35
   N-Acetylornithine + L-Glutamate <=> Ornithine + N-Acetyl-L-glutamate  (cytosol)
   Genes: cdf:CD630_20330

10. L-Ornithine Ammonia-Lyase (Cyclizing; L-Proline-Forming), EC 4.3.1.12
   Ornithine => L-Proline + NH3  (cytosol)
   Genes: cdf:CD630_05440

11. 1-pyrroline-5-carboxylate reductase, EC 1.5.1.2
   L-Proline + NADP <=> 1-Pyrroline-5-carboxylate + NADPH + 2 H+  (cytosol)
   Genes: cdc:CD196_1368 or fpla:A4U99_07255 or cdf:CD630_32810 or tphg:FUT81_06700

12. 1-pyrroline-5-carboxylate reductase, EC 1.5.1.2
   NAD + L-Proline <=> NADH + 2 H+ + 1-Pyrroline-5-carboxylate  (cytosol)
   Genes: cdc:CD196_1368 or fpla:A4U99_07255 or cdf:CD630_32810 or tphg:FUT81_06700

13. Proline Racemase, EC 5.1.1.4
   L-Proline => D-Proline  (cytosol)
   Genes: cdf:CD630_32370 or apra:G3A50_21160

14. Ornithine Decarboxylase, EC 4.1.1.17
   Ornithine + H+ => CO2 + Putrescine  (cytosol)
   Genes: nsh:GXM_10276

15. 2-N-acetyl-L-ornithine amidohydrolase, EC 3.5.1.14, 3.5.1.16
   H2O + N-Acetylornithine <=> Acetate + Ornithine  (cytosol)
   Genes: cdf:CD630_03030

16. N-acetyl-L-citrulline amidohydrolase, EC 3.5.1.16
   N-Acetyl-L-citrulline + H2O <=> Acetate + Citrulline  (cytosol)
   Genes: cdf:CD630_03030

17. Carbamoyl-phosphate:L-ornithine carbamoyltransferase, EC 2.1.3.3
   Ornithine + Carbamoylphosphate => Phosphate + H+ + Citrulline  (cytosol)
   Genes: csci:HDCHBGLK_00892 or cdf:CD630_20300

18. Atp:L-Arginine Nomega-Phosphotransferase, EC 2.7.3.3
   L-Arginine + ATP <=> Phosphoarginine + ADP + H+  (cytosol)
   Genes: nsa:Nitsa_0767

19. rxn05124, EC 1.4.3.-, 1.4.3.M3
   gamma-L-Glutamylputrescine + H2O + O2 => gamma-glutamyl-gamma-butyraldehyde + NH3 + H2O2  (cytosol)
   Genes: bcoh:BC6307_06830 or btt:HD73_0482

20. Creatinine amidohydrolase, EC 3.5.2.10
   Creatinine + H2O <=> Creatine  (cytosol)
   Genes: crs:FQB35_12790

21. 4-Guanidinobutanamide amidohydrolase, EC 3.5.1.4
   4-Guanidinobutanamide + H2O => 4-Guanidinobutanoate + NH3  (cytosol)
   Genes: fbt:D770_25305 or lagg:B0E33_10030 or vei:Veis_0353

22. Creatinine iminohydrolase, EC 3.5.4.1, 3.5.4.21
   H2O + H+ + Creatinine <=> N-Methylhydantoin + NH3  (cytosol)
   Genes: loki:Lokiarch_40350 or mhu:Mhun_2973

23. N-Methylimidazolidine-2,4-dione amidohydrolase (ATP-hydrolysing), EC 3.5.2.14
   N-Methylhydantoin + 2 H2O + ATP => N-Carbamoylsarcosine + ADP + Phosphate + 2 H+  (cytosol)
   Genes: erf:FIU90_14340

Subsystem: Arginine and proline metabolism